Lactobacillus kunkeei strain MP2 (Tjmoutinho/Lactobacillus): D-Glutamine and D-glutamate metabolism
Organism: Apilactobacillus kunkeei
3 reactions and 3 genes.
The model file names no subsystems; reactions are grouped by the subsystem or pathway that their identifiers have in BiGG, VMH, KEGG or MetaCyc, so a group may be only a fragment of its pathway.

reaction | equation | compartment | EC | gene rule | PMID
glutamate racemase | L-Glutamate ⇌ D-Glutamate | cytosol | 5.1.1.3 | 148814_._5_._peg_._1039 or 148814_._5_._peg_._1348 | -
UDP-N-acetylmuramoyl-L-alanine:D-glutamate ligase(ADP-forming) | ATP + D-Glutamate + UDP-N-acetylmuramoyl-L-alanine → ADP + Phosphate + H+ + UDP-N-acetylmuramoyl-L-alanyl-D-glutamate | cytosol | 6.3.2.9 | 148814_._5_._peg_._832 | -
UDP-N-acetylmuramate:L-alanine ligase (ADP-forming) | ATP + L-Alanine + UDP-MurNAc → ADP + Phosphate + H+ + UDP-N-acetylmuramoyl-L-alanine | cytosol | 6.3.2.8 | - | -